1263008.0 (lanl/friendlyNets): Vitamin B6 metabolism
Organism: Firmicutes bacterium CAG:194
6 reactions and 5 genes.
The model file names no subsystems; reactions are grouped by the subsystem or pathway that their identifiers have in BiGG, VMH, KEGG or MetaCyc, so a group may be only a fragment of its pathway.

- Pyridoxal + ATP => Pyridoxal phosphate + ADP + H+ in the cytosol. ATP:pyridoxal 5'-phosphotransferase (EC 2.7.1.35), encoded by CCZ28429.1.
- 4-(Phosphonooxy)-threonine + H2O => 4-Hydroxy-L-threonine + Phosphate in the cytosol. O-Phospho-4-hydroxy-L-threonine phospho-lyase (adding water) (EC 4.2.3.1), encoded by CCZ28641.1.
- Pyridoxol + ATP => Pyridoxine phosphate + ADP + H+ in the cytosol. ATP:pyridoxine 5'-phosphotransferase (EC 2.7.1.-, 2.7.1.35), encoded by CCZ28429.1.
- PM + ATP => Pyridoxamine phosphate + ADP + H+ in the cytosol. ATP:pyridoxal 5'-phosphotransferase (EC 2.7.1.35), encoded by CCZ28429.1.
- L-Glutamine + Glyceraldehyde3-phosphate + D-Ribulose5-phosphate => 3 H2O + Phosphate + Pyridoxal phosphate + L-Glutamate + H+ in the cytosol. Pyridoxal 5-phosphate synthase, encoded by CCZ27709.1 or CCZ27710.1.
- 2-Oxoglutarate + 4-(Phosphonooxy)-threonine <=> 2-Oxo-3-hydroxy-4-phosphobutanoate + L-Glutamate in the cytosol. O-Phospho-4-hydroxy-L-threonine:2-oxoglutarate aminotransferase (EC 2.6.1.52), encoded by CCZ28732.1.